Cardiolipin Biosynthesis CL(14:1(9Z)/15:1(9Z)/15:1(9Z)/26:1(9Z)) (PW010938)

Organism: Saccharomyces cerevisiae S288C
Source: YMDB

Proteins:
Probable 1-acyl-sn-glycerol-3-phosphate acyltransferase (SLC1, YDL052C, P33333); Glycerol-3-phosphate O-acyltransferase 1 (GPT1, YBL011W, P32784); Glycerol-3-phosphate O-acyltransferase 2 (GPT2, YKR067W, P36148); Lysophospholipid acyltransferase (ALE1, YOR175C, Q08548); CDP-diacylglycerol--glycerol-3-phosphate 3-phosphatidyltransferase (PGS1, YCL004W, P25578); Phosphatidate cytidylyltransferase (CDS1, YBR029C, P38221); Cardiolipin synthase (CRD1, YDL142C, Q07560); Lipase 5 (TGL5, YOR081C, Q12043); Lipase 4 (TGL4, YKR089C, P36165); Phosphatidylglycerophosphatase GEP4, mitochondrial (GEP4, YHR100C, P38812); Taz1p (N1NWI7); Cld1p (N1P9W4); Mitochondrial distribution and morphology protein 35 (MDM35, YKL053C-A, O60200); Mitochondrial distribution and morphology protein 10 (MDM10, YAL010C, P18409); Maintenance of mitochondrial morphology protein 1 (MMM1, YLL006W, P41800); Mitochondrial distribution and morphology protein 34 (MDM34, YGL219C, P53083); Phosphatidate cytidylyltransferase, mitochondrial (TAM41, YGR046W, P53230); Protein UPS1, mitochondrial (UPS1, YLR193C, Q05776); Lysophosphatidic acid:oleoyl-CoA acyltransferase 1 (LOA1, YPR139C, Q06508); Mitochondrial distribution and morphology protein 12 (MDM12, YOL009C, Q92328)

Metabolites:
Coenzyme A; Glycerol 3-phosphate; Pyrophosphate; LPA(16:0/0:0); Cytidine triphosphate; Palmityl-CoA; Dihydroxyacetone phosphate; Cytidine monophosphate; NADPH; NADP; hexadec-2-enoyl-CoA; palmitoyl-CoA; hydron; water; phosphate; PA(16:0/16:1(9Z)); CL(14:1(9Z)/15:1(9Z)/15:1(9Z)/26:1(9Z)); 1-MLCL(0:0/16:0/16:0/16:0); 2-MLCL(16:0/16:0/16:0/0:0); CDP-DG(14:1(9Z)/15:1(9Z)); CDP-DG(15:1(9Z)/26:1(9Z)); PA(14:1(9Z)/15:1(9Z)); PGP(16:0/16:0); PG(16:0/16:0); Glycerone phosphate

Reactions of these enzymes among the pathway's metabolites:
1. PA(14:1(9Z)/15:1(9Z)) + Hydrogen Ion + Cytidine triphosphate => Pyrophosphate + CDP-DG(14:1(9Z)/15:1(9Z)); enzyme: Phosphatidate cytidylyltransferase (CDS1), Phosphatidate cytidylyltransferase, mitochondrial (TAM41)
2. CDP-DG(14:1(9Z)/15:1(9Z)) + Glycerol 3-phosphate => PGP(16:0/16:0) + Hydrogen Ion + Cytidine monophosphate; enzyme: CDP-diacylglycerol--glycerol-3-phosphate 3-phosphatidyltransferase (PGS1)
3. PGP(16:0/16:0) + water => phosphate + PG(16:0/16:0); enzyme: Phosphatidylglycerophosphatase GEP4, mitochondrial (GEP4)
4. PG(16:0/16:0) + CDP-DG(15:1(9Z)/26:1(9Z)) => Cytidine monophosphate + Hydrogen Ion + CL(14:1(9Z)/15:1(9Z)/15:1(9Z)/26:1(9Z)); enzyme: Cardiolipin synthase (CRD1)
5. CL(14:1(9Z)/15:1(9Z)/15:1(9Z)/26:1(9Z)) => 1-MLCL(0:0/16:0/16:0/16:0); enzyme: Cld1p (N1P9W4)
6. 2-MLCL(16:0/16:0/16:0/0:0) => CL(14:1(9Z)/15:1(9Z)/15:1(9Z)/26:1(9Z)); enzyme: Taz1p (N1NWI7)